EMBL GEMs Gordonibacter massiliensis Marseille P2775: Membrane Lipid Metabolism
Organism: Gordonibacter massiliensis Marseille P2775
37 reactions and 9 genes.
The model file names no subsystems; reactions are grouped by the subsystem or pathway that their identifiers have in BiGG, VMH, KEGG or MetaCyc, so a group may be only a fragment of its pathway.

1. Acyl-CoA dehydrogenase (butanoyl-CoA), EC 1.3.99.3
   Butanoyl-CoA + FAD <=> Crotonoyl-CoA + FADH2  (cytosol)
   Genes: WP_080143268.1 or WP_080143272.1

2. 3-hydroxyacyl-CoA dehydratase (3-hydroxybutanoyl-CoA), EC 4.2.1.55
   (S)-3-Hydroxybutanoyl-CoA <=> Crotonoyl-CoA + H2O  (cytosol)
   Genes: WP_080143264.1

3. Acyl-CoA dehydrogenase (hexanoyl-CoA), EC 1.3.99.3
   FAD + Hexanoyl-CoA (n-C6:0CoA) <=> FADH2 + Trans-Hex-2-enoyl-CoA  (cytosol)
   Genes: WP_080143268.1 or WP_080143272.1

4. 3-hydroxyacyl-CoA dehydratase (3-hydroxyhexanoyl-CoA), EC 4.2.1.74
   (S)-3-Hydroxyhexanoyl-CoA <=> H2O + Trans-Hex-2-enoyl-CoA  (cytosol)
   Genes: WP_080143264.1

5. Acyl-CoA dehydrogenase (octanoyl-CoA), EC 1.3.99.3
   FAD + Octanoyl-CoA (n-C8:0CoA) <=> FADH2 + Trans-Oct-2-enoyl-CoA  (cytosol)
   Genes: WP_080143268.1

6. 3-hydroxyacyl-CoA dehydratase (3-hydroxyoctanoyl-CoA), EC 4.2.1.74
   (S)-3-Hydroxyoctanoyl-CoA <=> H2O + Trans-Oct-2-enoyl-CoA  (cytosol)
   Genes: WP_080143264.1

7. Acyl-CoA dehydrogenase (decanoyl-CoA), EC 1.3.99.3
   Decanoyl-CoA (n-C10:0CoA) + FAD <=> Trans-Dec-2-enoyl-CoA + FADH2  (cytosol)
   Genes: WP_080143268.1

8. 3-hydroxyacyl-CoA dehydratase (3-hydroxydecanoyl-CoA), EC 4.2.1.74
   (S)-3-Hydroxydecanoyl-CoA <=> Trans-Dec-2-enoyl-CoA + H2O  (cytosol)
   Genes: WP_080143264.1

9. Acyl-CoA dehydrogenase (dodecanoyl-CoA), EC 1.3.99.3
   Dodecanoyl-CoA (n-C12:0CoA) + FAD => Trans-Dodec-2-enoyl-CoA + FADH2  (cytosol)
   Genes: WP_080143268.1

10. 3-hydroxyacyl-CoA dehydratase (3-hydroxydodecanoyl-CoA), EC 4.2.1.74
   (S)-3-Hydroxydodecanoyl-CoA <=> Trans-Dodec-2-enoyl-CoA + H2O  (cytosol)
   Genes: WP_080143264.1

11. Acyl-CoA dehydrogenase (tetradecanoyl-CoA), EC 1.3.99.3
   FAD + Tetradecanoyl-CoA (n-C14:0CoA) <=> FADH2 + Trans-Tetradec-2-enoyl-CoA  (cytosol)
   Genes: WP_080143268.1

12. 3-cis-2-trans-enoyl-CoA isomerase, EC 5.3.3.8
   Tetradecenoyl-CoA (n-C14:1CoA) <=> Trans-Tetradec-2-enoyl-CoA  (cytosol)
   Genes: WP_080143264.1 or WP_080144535.1

13. 3-hydroxyacyl-CoA dehydratase (3-hydroxytetradecanoyl-CoA), EC 4.2.1.74
   (S)-3-Hydroxytetradecanoyl-CoA <=> H2O + Trans-Tetradec-2-enoyl-CoA  (cytosol)
   Genes: WP_080143264.1

14. Acyl-CoA dehydrogenase (octadecanoyl-CoA)
   FAD + Stearoyl-CoA (n-C18:0CoA) <=> FADH2 + Trans-Octadec-2-enoyl-CoA  (cytosol)
   Genes: WP_080143268.1

15. 3-cis-2-trans-enoyl-CoA isomerase, EC 5.3.3.8
   Octadecenoyl-CoA (n-C18:1CoA) <=> Trans-Octadec-2-enoyl-CoA  (cytosol)
   Genes: WP_080143264.1 or WP_080144535.1

16. 3-hydroxyacyl-CoA dehydratase (3-hydroxyoctadecanoyl-CoA), EC 4.2.1.134
   (S)-3-Hydroxyoctadecanoyl-CoA <=> H2O + Trans-Octadec-2-enoyl-CoA  (cytosol)
   Genes: WP_080143264.1

17. 3-cis-2-trans-enoyl-CoA isomerase, EC 5.3.3.8
   Hexadecenoyl-CoA (n-C16:1CoA) <=> Trans-Hexadec-2-enoyl-CoA  (cytosol)
   Genes: WP_080143264.1 or WP_080144535.1

18. Acyl-CoA dehydrogenase (hexadecanoyl-CoA), EC 1.3.99.3
   FAD + Palmitoyl-CoA (n-C16:0CoA) <=> FADH2 + Trans-Hexadec-2-enoyl-CoA  (cytosol)
   Genes: WP_080143268.1

19. 3-hydroxyacyl-CoA dehydratase (3-hydroxyhexadecanoyl-CoA), EC 4.2.1.74
   (S)-3-Hydroxyhexadecanoyl-CoA <=> H2O + Trans-Hexadec-2-enoyl-CoA  (cytosol)
   Genes: WP_080143264.1

20. 3-hydroxyacyl-CoA dehydrogenase (acetoacetyl-CoA), EC 1.1.1.35
   (S)-3-Hydroxybutanoyl-CoA + NAD+ => Acetoacetyl-CoA + H+ + NADH  (cytosol)
   Genes: WP_080144535.1

21. 3-hydroxyacyl-CoA dehydrogenase (3-oxooctanoyl-CoA), EC 1.1.1.35
   (S)-3-Hydroxyoctanoyl-CoA + NAD+ => 3-Oxooctanoyl-CoA + H+ + NADH  (cytosol)
   Genes: WP_080144535.1

22. 3-hydroxyacyl-CoA dehydrogenase (3-oxodecanoyl-CoA), EC 1.1.1.35
   (S)-3-Hydroxydecanoyl-CoA + NAD+ => 3-Oxodecanoyl-CoA + H+ + NADH  (cytosol)
   Genes: WP_080144535.1

23. 3-hydroxyacyl-CoA dehydrogenase (3-oxododecanoyl-CoA), EC 1.1.1.35
   (S)-3-Hydroxydodecanoyl-CoA + NAD+ => 3-Oxododecanoyl-CoA + H+ + NADH  (cytosol)
   Genes: WP_080144535.1

24. 3-hydroxyacyl-CoA dehydrogenase (3-oxotetradecanoyl-CoA), EC 1.1.1.35
   (S)-3-Hydroxytetradecanoyl-CoA + NAD+ => 3-Oxotetradecanoyl-CoA + H+ + NADH  (cytosol)
   Genes: WP_080144535.1

25. 3-hydroxyacyl-CoA dehydrogenase (3-oxohexadecanoyl-CoA), EC 1.1.1.35
   (S)-3-Hydroxyhexadecanoyl-CoA + NAD+ => 3-Oxohexadecanoyl-CoA + H+ + NADH  (cytosol)
   Genes: WP_080144535.1

26. Acetyl-CoA C-acyltransferase (tetradecanoyl-CoA) (r), EC 2.3.1.9
   Acetyl-CoA + Tetradecanoyl-CoA (n-C14:0CoA) <=> 3-Oxohexadecanoyl-CoA + CoA  (cytosol)

27. 3-hydroxyacyl-CoA dehydrogenase (3-oxooctadecanoyl-CoA), EC 1.1.1.35
   (S)-3-Hydroxyoctadecanoyl-CoA + NAD+ => 3-Oxooctadecanoyl-CoA + H+ + NADH  (cytosol)
   Genes: WP_080144535.1

28. Acetyl-CoA acyltransferase (hexadecanoyl-CoA), (r)
   3-Oxooctadecanoyl-CoA + CoA <=> Acetyl-CoA + Palmitoyl-CoA (n-C16:0CoA)  (cytosol)

29. Acetyl-CoA C-acyltransferase (butanoyl-CoA) (r), EC 2.3.1.9
   Acetyl-CoA + Butanoyl-CoA <=> 3-Oxohexanoyl-CoA + CoA  (cytosol)

30. 3-hydroxyacyl-CoA dehydrogenase (3-oxohexanoyl-CoA), EC 1.1.1.35
   3-Oxohexanoyl-CoA + H+ + NADH <=> (S)-3-Hydroxyhexanoyl-CoA + NAD+  (cytosol)

31. 3-hydroxyacyl-CoA dehydrogenase (3-oxohexanoyl-CoA), EC 1.1.1.35
   (S)-3-Hydroxyhexanoyl-CoA + NAD+ => 3-Oxohexanoyl-CoA + H+ + NADH  (cytosol)
   Genes: WP_080144535.1

32. Acetyl-CoA carboxylase, EC 6.4.1.2
   Acetyl-CoA + ATP + Bicarbonate => ADP + H+ + Malonyl-CoA + Phosphate  (cytosol)

33. Malonyl-CoA-ACP transacylase, EC 2.3.1.86
   Acyl carrier protein + Malonyl-CoA <=> CoA + Malonyl-[acyl-carrier protein]  (cytosol)
   Genes: WP_080145196.1 or (WP_080143434.1 and WP_080145196.1)

34. Beta-ketoacyl-ACP synthase, EC 2.3.1.86
   Acetyl-ACP + H+ + Malonyl-[acyl-carrier protein] => Acyl carrier protein + Acetoacetyl-ACP + CO2  (cytosol)
   Genes: WP_080143431.1 or WP_080143839.1

35. Acetyl-CoA ACP transacylase, EC 2.3.1.86
   Acyl carrier protein + Acetyl-CoA <=> Acetyl-ACP + CoA  (cytosol)
   Genes: WP_080143839.1 or (WP_080143766.1 and WP_080143839.1)

36. Beta-ketoacyl-ACP synthase (2), EC 2.3.1.180
   Acetyl-CoA + H+ + Malonyl-[acyl-carrier protein] => Acetoacetyl-ACP + CO2 + CoA  (cytosol)
   Genes: WP_080143839.1

37. Malonyl-ACP decarboxylase, EC 4.1.1.87
   H+ + Malonyl-[acyl-carrier protein] => Acetyl-ACP + CO2  (cytosol)
   Genes: WP_080143431.1 or WP_080143839.1

Genes: WP_080143268.1, WP_080143272.1, WP_080143839.1, WP_080143766.1, WP_080143264.1, WP_080144535.1, WP_080143431.1, WP_080145196.1, WP_080143434.1